Pathway: ABC transporters - Paenibacillus sp. JNUCC32
KEGG pathway pajn02010
Organism: Paenibacillus sp. JNUCC32 (Prokaryotes > Bacteria > Bacilli > Paenibacillus)
Genes are placed on KEGG's reference pathway by orthology. The organism may not use every step.
Only part of this genome's gene assignments is listed here.
Class: Environmental Information Processing > Membrane transport

## Interactions and regulation (reference wiring, genes placed by orthology)
* Key: -> activation, -| inhibition, => induced expression, =| repressed expression, --- binding, -+- dissociation, ..> indirect effect, -/- lost interaction, ... state change.
* Sulfate/Thiosulfate is linked to cysT (relation type not given)
* Orthophosphate is linked to the complex of pstA + pstC (relation type not given)
* Orthophosphoric monoester is linked to phnE (relation type not given)
* L-Aspartate/L-Glutamate/L-Glutamine is linked to JNUCC32_22500 [peb1B] (relation type not given)
* Fe3+ is linked to the complex of JNUCC32_01615 [afuB] + JNUCC32_01605 [afuA] (relation type not given)
* Molybdate is linked to modA (relation type not given)
* L-Cystine is linked to JNUCC32_17215 [tcyA] (relation type not given)
* Maltose/Maltodextrin is linked to ugpC (relation type not given)
* Betaine/Choline/L-Proline is linked to JNUCC32_30615 [proW] (relation type not given)
* Galactose oligosaccharide/Cyclomaltodextrin/Maltodextrin is linked to the complex of ugpC + JNUCC32_20540 [ganQ] (relation type not given)
* Melibiose/Raffinose/Isomaltotriose is linked to the complex of ugpC + JNUCC32_18040 [msmG]/JNUCC32_21310 [msmG] + JNUCC32_00575 [msmE] (relation type not given)
* Mannitol/D-Sorbitol is linked to ugpC (relation type not given)
* D-Methionine is linked to the complex of JNUCC32_29655 [metN] + JNUCC32_18665 [metQ] (relation type not given)
* Urea is linked to the complex of urtE + urtD + urtC + urtB + urtA (relation type not given)
* Sucrose/Maltose/alpha,alpha-Trehalose is linked to ugpC (relation type not given)
* Aldotetraouronic acid is linked to the complex of JNUCC32_00540 [lplC] group (JNUCC32_00540 [lplC], JNUCC32_03590 [lplC], JNUCC32_07400 [lplC], JNUCC32_11325 [lplC], JNUCC32_28835 [lplC]) + JNUCC32_02360 [lplB] group (JNUCC32_02360 [lplB], JNUCC32_03540 [lplB], JNUCC32_03915 [lplB], JNUCC32_04315 [lplB], JNUCC32_07995 [lplB], JNUCC32_19050 [lplB], JNUCC32_20800 [lplB], JNUCC32_21120 [lplB], JNUCC32_22450 [lplB]) + JNUCC32_01840 [lplA] group (JNUCC32_01840 [lplA], JNUCC32_03580 [lplA], JNUCC32_04880 [lplA], JNUCC32_07405 [lplA], JNUCC32_07450 [lplA], JNUCC32_08140 [lplA], JNUCC32_09385 [lplA], JNUCC32_15295 [lplA], JNUCC32_17050 [lplA], JNUCC32_23920 [lplA], JNUCC32_28840 [lplA]) (relation type not given)
* Oligopeptide is linked to JNUCC32_16350 [oppF] (relation type not given)
* N-Acetyl-D-glucosamine is linked to JNUCC32_25470 [ngcG] (relation type not given)
* Nickel(2+) is linked to nikA (relation type not given)
* Cellobiose is linked to the complex of ugpC + JNUCC32_20735 [cebE] (relation type not given)
* alpha-1,5-L-Arabinobiose/alpha-1,5-L-Arabinotriose/alpha-1,5-L-Arabinotetraose is linked to ugpC (relation type not given)
* Chitobiose is linked to the complex of JNUCC32_10335 [dasA] + ugpC (relation type not given)
* D-Glucose/D-Mannose is linked to ugpC (relation type not given)
* Adenosine/Inosine/Uridine is linked to JNUCC32_23440 [nupB] (relation type not given)
* Zinc cation is linked to JNUCC32_14970 [znuB] (relation type not given)
* Zinc cation/Manganese/Fe2+ is linked to JNUCC32_10615 [troD] (relation type not given)
* Methyl beta-D-galactoside is linked to mglC (relation type not given)
* AI-2/D-Ribose/D-Xylose is linked to JNUCC32_06410 [rbsB]/JNUCC32_18530 [rbsB] (relation type not given)
* sn-Glycerol 3-phosphate is linked to the complex of JNUCC32_21360 [ugpC] + JNUCC32_15360 [ugpE] (relation type not given)

## Genes
* JNUCC32_30615: proline/glycine betaine ABC transporter permease [K02001]
* JNUCC32_01615: iron ABC transporter permease [K02011]
* JNUCC32_01605: extracellular solute-binding protein [K02012]
* modA (JNUCC32_08485): molybdate transport system substrate-binding protein [K02020]
* pstC (JNUCC32_01385): phosphate transport system permease protein [K02037]
* pstA (JNUCC32_01390): phosphate transport system permease protein [K02038]
* phnE (JNUCC32_10695): phosphonate transport system permease protein [K02042]
* phnE (JNUCC32_10700): phosphonate transport system permease protein [K02042]
* cysT (JNUCC32_21990): sulfate/thiosulfate transport system permease protein [K02046]
* cysT (JNUCC32_30975): sulfate/thiosulfate transport system permease protein [K02046]
* JNUCC32_29655: methionine ABC transporter ATP-binding protein [K02071]
* JNUCC32_18665: ABC transporter substrate-binding protein [K02073]
* JNUCC32_17215: transporter substrate-binding domain-containing protein [K02424]
* JNUCC32_15360: carbohydrate ABC transporter permease [K05815]
* JNUCC32_21360: ABC transporter ATP-binding protein [K05816; EC 7.6.2.10]
* rbsD (JNUCC32_15340): D-ribose pyranase [K06726; EC 5.4.99.62]
* ftsE (JNUCC32_27575): cell division transport system ATP-binding protein [K09812]
* JNUCC32_14970: metal ABC transporter permease [K09816]
* JNUCC32_22500: amino acid ABC transporter permease [K10040]
* ugpC (JNUCC32_24370): multiple sugar transport system ATP-binding protein [K10112; EC 7.5.2.-]
* ugpC (JNUCC32_28720): multiple sugar transport system ATP-binding protein [K10112; EC 7.5.2.-]
* JNUCC32_00575: extracellular solute-binding protein [K10117]
* JNUCC32_18040: carbohydrate ABC transporter permease [K10119]
* JNUCC32_21310: carbohydrate ABC transporter permease [K10119]
* JNUCC32_25470: carbohydrate ABC transporter permease [K10202]
* JNUCC32_20735: extracellular solute-binding protein [K10240]
* JNUCC32_06410: ABC transporter substrate-binding protein [K10439]
* JNUCC32_18530: substrate-binding domain-containing protein [K10439]
* mglC (JNUCC32_07360): methyl-galactoside transport system permease protein [K10541]
* JNUCC32_16350: ATP-binding cassette domain-containing protein [K10823]
* JNUCC32_10615: metal ABC transporter permease [K11709]
* urtA (JNUCC32_17190): urea transport system substrate-binding protein [K11959]
* urtB (JNUCC32_17185): urea transport system permease protein [K11960]
* urtC (JNUCC32_17180): urea transport system permease protein [K11961]
* urtD (JNUCC32_17175): urea transport system ATP-binding protein [K11962]
* urtE (JNUCC32_17170): urea transport system ATP-binding protein [K11963]
* nikA (JNUCC32_11015): nickel transport system substrate-binding protein [K15584]
* JNUCC32_20540: sugar ABC transporter permease [K15772]
* cydC (JNUCC32_08320): ATP-binding cassette, subfamily C, bacterial CydC [K16012]
* cydC (JNUCC32_26705): ATP-binding cassette, subfamily C, bacterial CydC [K16012]
* cydD (JNUCC32_08315): ATP-binding cassette, subfamily C, bacterial CydD [K16013]
* cydD (JNUCC32_26700): ATP-binding cassette, subfamily C, bacterial CydD [K16013]
* JNUCC32_01840: ABC transporter substrate-binding protein [K17318]
* JNUCC32_03580: extracellular solute-binding protein [K17318]
* JNUCC32_04880: extracellular solute-binding protein [K17318]
* JNUCC32_07405: extracellular solute-binding protein [K17318]
* JNUCC32_07450: extracellular solute-binding protein [K17318]
* JNUCC32_08140: extracellular solute-binding protein [K17318]
* JNUCC32_09385: extracellular solute-binding protein [K17318]
* JNUCC32_15295: extracellular solute-binding protein [K17318]
* JNUCC32_17050: extracellular solute-binding protein [K17318]
* JNUCC32_23920: sugar ABC transporter substrate-binding protein [K17318]
* JNUCC32_28840: ABC transporter substrate-binding protein [K17318]
* JNUCC32_02360: sugar ABC transporter permease [K17319]
* JNUCC32_03540: sugar ABC transporter permease [K17319]
* JNUCC32_03915: sugar ABC transporter permease [K17319]
* JNUCC32_04315: sugar ABC transporter permease [K17319]
* JNUCC32_07995: sugar ABC transporter permease [K17319]
* JNUCC32_19050: sugar ABC transporter permease [K17319]
* JNUCC32_20800: sugar ABC transporter permease [K17319]
* JNUCC32_21120: sugar ABC transporter permease [K17319]
* JNUCC32_22450: sugar ABC transporter permease [K17319]
* JNUCC32_00540: carbohydrate ABC transporter permease [K17320]
* JNUCC32_03590: carbohydrate ABC transporter permease [K17320]
* JNUCC32_07400: carbohydrate ABC transporter permease [K17320]
* JNUCC32_11325: carbohydrate ABC transporter permease [K17320]
* JNUCC32_28835: carbohydrate ABC transporter permease [K17320]
* JNUCC32_10335: N,N'-diacetylchitobiose transport system substrate-binding protein [K17329]
* JNUCC32_02450: ABC transporter ATP-binding protein [K18104; EC 7.6.2.2]
* JNUCC32_24145: ABC transporter ATP-binding protein [K18104; EC 7.6.2.2]
* JNUCC32_12650: ABC transporter ATP-binding protein [K18888]
* JNUCC32_02210: ABC transporter ATP-binding protein [K18889]
* JNUCC32_13950: ABC transporter ATP-binding protein [K18890]
* lsa (JNUCC32_11460): lincosamide and streptogramin A transport system ATP-binding/permease protein [K19350]
* JNUCC32_23440: ABC transporter permease [K23535]
